Pathway: 2-Oxocarboxylic acid metabolism - Candidatus Phytoplasma luffae
KEGG pathway pluf01210
Organism: Candidatus Phytoplasma luffae (Prokaryotes > Bacteria > Mycoplasmatota > Phytoplasma)
Derived from the reference map by orthology, which does not show that the pathway is active here.
Class: Pathway map

Reactions
* 2-Oxoglutarate => Succinyl-CoA. 2-Oxoglutarate + CoA + NAD+ <=> Succinyl-CoA + CO2 + NADH + H+ (R08549, EC 1.2.1.105). Catalysed by dihydrolipoyl dehydrogenase: pdhD (LFWB_0820).
* 2-Oxoadipate => Glutaryl-CoA. 2-Oxoadipate + CoA + NAD+ <=> Glutaryl-CoA + CO2 + NADH + H+ (R01933, EC 1.2.1.-). Catalysed by dihydrolipoyl dehydrogenase: pdhD.
* Pyruvate => Acetyl-CoA. Pyruvate + CoA + NAD+ <=> Acetyl-CoA + CO2 + NADH + H+ (R00209, EC 1.2.1.104). Catalysed by pyruvate dehydrogenase E1 component subunit alpha: pdhA (LFWB_0780); pyruvate dehydrogenase E1 component subunit beta: pdhB (LFWB_0790); dihydrolipoyl dehydrogenase: pdhD; pyruvate dehydrogenase E2 component (dihydrolipoyllysine-residue acetyltransferase): pdhC (LFWB_0810).
* 3-Methyl-2-oxobutanoic acid => 2-Methylpropanoyl-CoA. 3-Methyl-2-oxobutanoic acid + CoA + NAD+ <=> 2-Methylpropanoyl-CoA + CO2 + NADH + H+ (R01210, EC 1.2.1.25). Catalysed by dihydrolipoyl dehydrogenase: pdhD.
* (S)-3-Methyl-2-oxopentanoic acid => (S)-2-Methylbutanoyl-CoA. (S)-3-Methyl-2-oxopentanoic acid + CoA + NAD+ <=> (S)-2-Methylbutanoyl-CoA + CO2 + NADH + H+ (R03171, EC 1.2.1.25). Catalysed by dihydrolipoyl dehydrogenase: pdhD.
* 4-Methyl-2-oxopentanoate => 3-Methylbutanoyl-CoA. 4-Methyl-2-oxopentanoate + CoA + NAD+ <=> 3-Methylbutanoyl-CoA + CO2 + NADH + H+ (R01651, EC 1.2.1.25). Catalysed by dihydrolipoyl dehydrogenase: pdhD.

Modules complete in this genome
* Pyruvate oxidation, pyruvate => acetyl-CoA (M00307)
